EMBL GEMs Senegalimassilia anaerobia JC110 type strain JC110: Vitamins and Cofactor Biosynthesis
Organism: Senegalimassilia anaerobia JC110 type strain JC110
5 reactions and 3 genes.
The model file names no subsystems; reactions are grouped by the subsystem or pathway that their identifiers have in BiGG, VMH, KEGG or MetaCyc, so a group may be only a fragment of its pathway.

1. Hydroxymethylpyrimidine kinase (CTP) (HMPK2)
   4-Amino-5-hydroxymethyl-2-methylpyrimidine + CTP → 4-Amino-2-methyl-5-phosphomethylpyrimidine + CDP + H+  (cytosol)
   Genes: thiD [WP_042433355_1]

2. Hydroxymethylpyrimidine kinase (UTP) (HMPK3)
   4-Amino-5-hydroxymethyl-2-methylpyrimidine + UTP → 4-Amino-2-methyl-5-phosphomethylpyrimidine + H+ + UDP  (cytosol)
   Genes: thiD [WP_042433355_1]

3. Hydroxymethylpyrimidine kinase (GTP) (HMPK4)
   4-Amino-5-hydroxymethyl-2-methylpyrimidine + GTP → 4-Amino-2-methyl-5-phosphomethylpyrimidine + GDP + H+  (cytosol)
   Genes: thiD [WP_042433355_1]

4. 2C-methyl-D-erythritol 2,4 cyclodiphosphate dehydratase (MECDPDH4)
   2-C-methyl-D-erythritol 2,4-cyclodiphosphate + H+ + Ferredoxin (reduced form 4:2) → 1-hydroxy-2-methyl-2-(E)-butenyl 4-diphosphate + H2O + Ferredoxin (oxidized form 4:2)  (cytosol)
   Genes: ispG [WP_042436984_1]

5. Phosphopantothenate-cysteine ligase (PPNCL), EC 6.3.2.5
   D-4'-Phosphopantothenate + CTP + L-Cysteine → N-((R)-4-Phosphopantothenoyl)-L-cysteine + CDP + H+ + Phosphate  (cytosol)
   Genes: coaBC [WP_042434272_1]

Genes: thiD, ispG, coaBC